Cardiolipin Biosynthesis CL(18:2(9Z,12Z)/22:6(4Z,7Z,10Z,13Z,16Z,19Z)/20:5(5Z,8Z,11Z,14Z,17Z)/22:5(7Z,10Z,13Z,16Z,19Z)) (SMP0659357)

Organism: Rattus norvegicus
Category: Metabolite Pathway / Metabolic

Summary
Cardiolipin (CL) is an important component of the inner mitochondrial membrane where it constitutes about 20% of the total lipid composition. It is essential for the optimal function of numerous enzymes that are involved in mitochondrial energy metabolism (Wikipedia). Cardiolipin biosynthesis occurs mainly in the mitochondria, but there also exists an alternative synthesis route for CDP-diacylglycerol that takes place in the endoplasmic reticulum. This second route may supplement this pathway. All membrane-localized enzymes are coloured dark green in the image. First, dihydroxyacetone phosphate (or glycerone phosphate) from glycolysis is used by the cytosolic enzyme glycerol-3-phosphate dehydrogenase [NAD(+)] to synthesize sn-glycerol 3-phosphate. Second, the mitochondrial outer membrane enzyme glycerol-3-phosphate acyltransferase esterifies an acyl-group to the sn-1 position of sn-glycerol 3-phosphate to form 1-acyl-sn-glycerol 3-phosphate (lysophosphatidic acid or LPA). Third, the enzyme 1-acyl-sn-glycerol-3-phosphate acyltransferase converts LPA into phosphatidic acid (PA or 1,2-diacyl-sn-glycerol 3-phosphate) by esterifying an acyl-group to the sn-2 position of the glycerol backbone. PA is then transferred to the inner mitochondrial membrane to continue cardiolipin synthesis. Fourth, magnesium-dependent phosphatidate cytidylyltransferase catalyzes the conversion of PA into CDP-diacylglycerol. Fifth, CDP-diacylglycerol--glycerol-3-phosphate 3-phosphatidyltransferase synthesizes phosphatidylglycerophosphate (PGP). Sixth, phosphatidylglycerophosphatase and protein-tyrosine phosphatase dephosphorylates PGP to form phosphatidylglycerol (PG). Last, cardiolipin synthase catalyzes the synthesis of cardiolipin by transferring a phosphatidyl group from a second CDP-diacylglycerol to PG. It requires a divalent metal cation cofactor.

References
PMID 15057822, PMID 22673903, PMID 15489334, PMID 15632090